One subsystem of Pelethenecus_faecipullorum_corn_gapFilled_adapted (ParkinsonLab/Chicken_microbiome), a genome-scale metabolic model of an organism or community that the file does not name: 6 reactions and 3 genes.

reaction | equation | compartment | EC | gene rule | PMID
alpha-D-Glucose 1-phosphate 1,6-phosphomutase | Glucose-1-phosphate <-> D-glucose-6-phosphate | cytosol | 5.4.2.2, 2.7.5.1 | k141_82_8985_10463 | -
D-Ribose 1,5-phosphomutase | Ribose 1-phosphate <-> ribose-5-phosphate | cytosol | 5.4.2.7, 2.7.5.6 | k141_122_31237_32406 or k141_82_8985_10463 | -
dTDPglucose 4,6-hydro-lyase | dTDPglucose -> H2O + dTDP-4-oxo-6-deoxy-D-glucose | cytosol | 4.2.1.46 | k141_119_18362_19318 | -
alpha-D-Hexose 1-phosphate 1,6-phosphomutase | alpha-D-Hexose 1-phosphate <-> alpha-D-Hexose 6-phosphate | cytosol | 5.4.2.2, 2.7.5.1 | k141_82_8985_10463 | -
alpha-D-glucose 1,6-phosphomutase | Glucose-1-phosphate <-> beta-D-Glucose 6-phosphate | cytosol | 5.4.2.2, 2.7.5.1 | k141_82_8985_10463 | -
D-Ribose 1,5-phosphomutase | Ribose 1-phosphate <-> alpha-D-Ribose 5-phosphate | cytosol | 5.4.2.7, 2.7.5.6 | k141_122_31237_32406 or k141_82_8985_10463 | -

Genes: k141_82_8985_10463, k141_122_31237_32406, k141_119_18362_19318

Subsystem: dTDP-L-rhamnose biosynthesis